Cardiolipin Biosynthesis CL(14:0/i-16:0/i-20:0/24:0) (SMP0203784)

Organism: Homo sapiens
Category: Metabolic

Description:
Cardiolipin (CL) is an important component of the inner mitochondrial membrane where it constitutes about 20% of the total lipid composition. It is essential for the optimal function of numerous enzymes that are involved in mitochondrial energy metabolism (Wikipedia). Cardiolipin biosynthesis occurs mainly in the mitochondria, but there also exists an alternative synthesis route for CDP-diacylglycerol that takes place in the endoplasmic reticulum. This second route may supplement this pathway. All membrane-localized enzymes are coloured dark green in the image. First, dihydroxyacetone phosphate (or glycerone phosphate) from glycolysis is used by the cytosolic enzyme glycerol-3-phosphate dehydrogenase [NAD(+)] to synthesize sn-glycerol 3-phosphate. Second, the mitochondrial outer membrane enzyme glycerol-3-phosphate acyltransferase esterifies an acyl-group to the sn-1 position of sn-glycerol 3-phosphate to form 1-acyl-sn-glycerol 3-phosphate (lysophosphatidic acid or LPA). Third, the enzyme 1-acyl-sn-glycerol-3-phosphate acyltransferase converts LPA into phosphatidic acid (PA or 1,2-diacyl-sn-glycerol 3-phosphate) by esterifying an acyl-group to the sn-2 position of the glycerol backbone. PA is then transferred to the inner mitochondrial membrane to continue cardiolipin synthesis. Fourth, magnesium-dependent phosphatidate cytidylyltransferase catalyzes the conversion of PA into CDP-diacylglycerol. Fifth, CDP-diacylglycerol--glycerol-3-phosphate 3-phosphatidyltransferase synthesizes phosphatidylglycerophosphate (PGP). Sixth, phosphatidylglycerophosphatase and protein-tyrosine phosphatase dephosphorylates PGP to form phosphatidylglycerol (PG). Last, cardiolipin synthase catalyzes the synthesis of cardiolipin by transferring a phosphatidyl group from a second CDP-diacylglycerol to PG. It requires a divalent metal cation cofactor.

References:
PMID 16678169, PMID 21173190, PMID 22409430, PMID 16460752, PMID 24549054, PMID 7772607, PMID 14702039, PMID 17974005